One subsystem of AGORA2 Bacillus subtilis subsp subtilis str NCIB 3610, a genome-scale metabolic model of Bacillus subtilis subsp subtilis str NCIB 3610, version 2.01: 9 reactions and 13 genes.

1. Acetyl Coenzyme A C-Acetyltransferase, EC 2.3.1.9
   2 Acetyl-CoA <-> Acetoacetyl-CoA + CoA  (cytosol)
   Genes: BS3610_RS13965 or (BS3610_RS18595 or BS3610_RS06550) or (BS3610_RS06550 or BS3610_RS18595)
   Rhea 21039; KEGG R00238; MetaNetX MNXR95194

2. anthranilate synthase, EC 4.1.3.27
   chorismate + L-glutamine -> anthranilate + L-glutamate + H+ + Pyruvate  (cytosol)
   Genes: 535026.3.2419_1.peg
   MetaNetX MNXR32743

3. anthranilate phosphoribosyltransferase, EC 2.4.2.18
   anthranilate + 5-Phospho-alpha-D-ribose 1-diphosphate -> Diphosphate + N-(5-Phospho-D-ribosyl)anthranilate  (cytosol)
   Genes: 535026.3.2418_5.peg
   MetaNetX MNXR68365

4. phosphoribosylanthranilate isomerase, EC 5.3.1.24
   N-(5-Phospho-D-ribosyl)anthranilate <-> 1-(2-Carboxyphenylamino)-1-deoxy-D-ribulose 5-phosphate  (cytosol)
   Genes: 535026.3.2416_6.peg
   MetaNetX MNXR4422

5. indole-3-glycerol-phosphate synthase, EC 4.1.1.48
   1-(2-Carboxyphenylamino)-1-deoxy-D-ribulose 5-phosphate + H+ -> C-(3-Indolyl)-glycerol 3-phosphate + CO2 + H2O  (cytosol)
   Genes: 535026.3.2417_9.peg
   MetaNetX MNXR3091

6. tryptophan synthase (indoleglycerol phosphate), EC 4.2.1.20
   C-(3-Indolyl)-glycerol 3-phosphate + L-serine -> Glyceraldehyde 3-phosphate + H2O + L-tryptophan  (cytosol)
   Genes: 535026.3.2414_10.peg or 535026.3.2415_11.peg
   MetaNetX MNXR7565

7. (1S,2R)-1-C-(indol-3-yl)glycerol 3-phosphate, EC 4.2.1.20
   C-(3-Indolyl)-glycerol 3-phosphate <-> Glyceraldehyde 3-phosphate + Indole  (cytosol)
   Genes: BS3610_RS13155 and BS3610_RS13150
   MetaNetX MNXR9546

8. tryptophan synthase (indole), EC 4.2.1.122, 4.2.1.20
   Indole + L-serine -> H2O + L-tryptophan  (cytosol)
   Genes: BS3610_RS13155 and BS3610_RS13150

9. anthranilate synthase 2, EC 4.1.3.27
   chorismate + Ammonium -> anthranilate + H2O + H+ + Pyruvate  (cytosol)
   Genes: BS3610_RS13175 and BS3610_RS01155
   MetaNetX MNXR81688

Subsystem: Tryptophan metabolism